One subsystem of Phenylobacterium-zucineum (paromita98/RECONSTRUCTION-OF-GENOME-SCALE-METABOLIC-MODEL), a genome-scale metabolic model of Phenylobacterium zucineum: 58 reactions and 20 genes.

1. 6-Carboxyhexanoyl-CoA:L-alanine C-carboxyhexanoyltransferase (decarboxylating), EC 2.3.1.47
   H+ + L-Alanine + Pimeloyl-CoA -> CO2 + CoA + 8-Amino-7-oxononanoate  (cytosol)
   Genes: NC_011144_1_1882499_1881291 or NC_011144_1_2697220_2698338 or NC_011144_1_3208271_3207063

2. Dodecanoyl-[acyl-carrier protein]:malonyl-CoA C-acyltransferase(decarboxylating, oxoacyl- and enoyl-reducing), EC 2.3.1.86
   H+ + NADH + (2E)-Dodecenoyl-[acp] -> NAD + Dodecanoyl-ACP  (cytosol)
   Genes: NC_011144_1_1326487_1327887 or NC_011144_1_1526138_1527742 or NC_011144_1_2136896_2138434 or NC_011144_1_2306868_2308439 or NC_011144_1_23624_22857 or NC_011144_1_2389174_2390700 or NC_011144_1_2878991_2877495 or NC_011144_1_2881995_2880433 or NC_011144_1_3138353_3136779 or NC_011144_1_3489479_3490900 or NC_011144_1_3738703_3737072 or NC_011144_1_726438_727973

3. dodecanoyl-[acyl-carrier-protein]:malonyl-[acyl-carrier-protein] C-acyltransferase (decarboxylating), EC 2.3.1.179, 2.3.1.41
   H+ + Dodecanoyl-ACP + Malonyl-acyl-carrierprotein- -> CO2 + 3-oxotetradecanoyl-acp + ACP  (cytosol)
   Genes: NC_011144_1_1326487_1327887 or NC_011144_1_1526138_1527742 or NC_011144_1_1760695_1761966 or NC_011144_1_1866326_1865367 or NC_011144_1_2136896_2138434 or NC_011144_1_2306868_2308439 or NC_011144_1_2389174_2390700 or NC_011144_1_25168_23960 or NC_011144_1_2878991_2877495 or NC_011144_1_2881995_2880433 or NC_011144_1_3138353_3136779 or NC_011144_1_3489479_3490900 or NC_011144_1_3738703_3737072 or NC_011144_1_726438_727973

4. (3R)-3-Hydroxytetradecanoyl-[acyl-carrier-protein]:NADP+ oxidoreductase, EC 2.3.1.86
   NADP + HMA <-> H+ + NADPH + 3-oxotetradecanoyl-acp  (cytosol)
   Genes: NC_011144_1_1326487_1327887 or NC_011144_1_1526138_1527742 or NC_011144_1_1759508_1760245 or NC_011144_1_2136896_2138434 or NC_011144_1_2306868_2308439 or NC_011144_1_2389174_2390700 or NC_011144_1_2878991_2877495 or NC_011144_1_2881995_2880433 or NC_011144_1_3138353_3136779 or NC_011144_1_3489479_3490900 or NC_011144_1_3738703_3737072 or NC_011144_1_726438_727973

5. (3R)-3-Hydroxybutanoyl-[acyl-carrier-protein] hydro-lyase, EC 4.2.1.59, 4.2.1.58, 4.2.1.60, 4.2.1.61
   (R)-3-Hydroxybutanoyl-[acyl-carrier protein] -> H2O + But-2-enoyl-[acyl-carrier protein]  (cytosol)
   Genes: NC_011144_1_25713_25213

6. Butyryl-[acyl-carrier protein]:malonyl-CoA C-acyltransferase(decarboxylating, oxoacyl- and enoyl-reducing), EC 2.3.1.86
   H+ + NADH + But-2-enoyl-[acyl-carrier protein] -> NAD + Butyryl-ACP  (cytosol)
   Genes: NC_011144_1_1326487_1327887 or NC_011144_1_1526138_1527742 or NC_011144_1_2136896_2138434 or NC_011144_1_2306868_2308439 or NC_011144_1_23624_22857 or NC_011144_1_2389174_2390700 or NC_011144_1_2878991_2877495 or NC_011144_1_2881995_2880433 or NC_011144_1_3138353_3136779 or NC_011144_1_3489479_3490900 or NC_011144_1_3738703_3737072 or NC_011144_1_726438_727973

7. butyryl-[acyl-carrier protein]:malonyl-[acyl-carrier-protein] C-acyltransferase (decarboxylating), EC 2.3.1.179, 2.3.1.41
   H+ + Butyryl-ACP + Malonyl-acyl-carrierprotein- -> CO2 + 3-Oxohexanoyl-[acp] + ACP  (cytosol)
   Genes: NC_011144_1_1326487_1327887 or NC_011144_1_1526138_1527742 or NC_011144_1_1760695_1761966 or NC_011144_1_1866326_1865367 or NC_011144_1_2136896_2138434 or NC_011144_1_2306868_2308439 or NC_011144_1_2389174_2390700 or NC_011144_1_25168_23960 or NC_011144_1_2878991_2877495 or NC_011144_1_2881995_2880433 or NC_011144_1_3138353_3136779 or NC_011144_1_3489479_3490900 or NC_011144_1_3738703_3737072 or NC_011144_1_726438_727973

8. (3R)-3-Hydroxyhexanoyl-[acyl-carrier-protein]:NADP+ oxidoreductase, EC 2.3.1.86
   NADP + D-3-Hydroxyhexanoyl-[acp] <-> H+ + NADPH + 3-Oxohexanoyl-[acp]  (cytosol)
   Genes: NC_011144_1_1326487_1327887 or NC_011144_1_1526138_1527742 or NC_011144_1_1759508_1760245 or NC_011144_1_2136896_2138434 or NC_011144_1_2306868_2308439 or NC_011144_1_2389174_2390700 or NC_011144_1_2878991_2877495 or NC_011144_1_2881995_2880433 or NC_011144_1_3138353_3136779 or NC_011144_1_3489479_3490900 or NC_011144_1_3738703_3737072 or NC_011144_1_726438_727973

9. 3-hydroxyacyl-[acyl-carrier-protein] dehydratase (n-C4:0), EC 4.2.1.59, 4.2.1.58, 4.2.1.60, 4.2.1.61
   (R)-3-Hydroxyacyl-[acyl-carrier protein] <-> H2O + But-2-enoyl-[acyl-carrier protein]  (cytosol)
   Genes: NC_011144_1_25713_25213

10. (3R)-3-Hydroxybutanoyl-[acyl-carrier-protein] hydro-lyase, EC 2.3.1.86
   D-3-Hydroxyhexanoyl-[acp] <-> H2O + (2E)-Hexenoyl-[acp]  (cytosol)
   Genes: NC_011144_1_1326487_1327887 or NC_011144_1_1526138_1527742 or NC_011144_1_2136896_2138434 or NC_011144_1_2306868_2308439 or NC_011144_1_2389174_2390700 or NC_011144_1_25713_25213 or NC_011144_1_2878991_2877495 or NC_011144_1_2881995_2880433 or NC_011144_1_3138353_3136779 or NC_011144_1_3489479_3490900 or NC_011144_1_3738703_3737072 or NC_011144_1_726438_727973

11. Hexanoyl-[acyl-carrier protein]:malonyl-CoA C-acyltransferase(decarboxylating, oxoacyl- and enoyl-reducing), EC 2.3.1.86
   H+ + NADH + (2E)-Hexenoyl-[acp] -> NAD + Hexanoyl-ACP  (cytosol)
   Genes: NC_011144_1_1326487_1327887 or NC_011144_1_1526138_1527742 or NC_011144_1_2136896_2138434 or NC_011144_1_2306868_2308439 or NC_011144_1_23624_22857 or NC_011144_1_2389174_2390700 or NC_011144_1_2878991_2877495 or NC_011144_1_2881995_2880433 or NC_011144_1_3138353_3136779 or NC_011144_1_3489479_3490900 or NC_011144_1_3738703_3737072 or NC_011144_1_726438_727973

12. hexanoyl-[acyl-carrier protein]:malonyl-[acyl-carrier-protein] C-acyltransferase (decarboxylating), EC 2.3.1.179, 2.3.1.41
   H+ + Hexanoyl-ACP + Malonyl-acyl-carrierprotein- -> CO2 + 3-oxooctanoyl-acp + ACP  (cytosol)
   Genes: NC_011144_1_1326487_1327887 or NC_011144_1_1526138_1527742 or NC_011144_1_1760695_1761966 or NC_011144_1_1866326_1865367 or NC_011144_1_2136896_2138434 or NC_011144_1_2306868_2308439 or NC_011144_1_2389174_2390700 or NC_011144_1_25168_23960 or NC_011144_1_2878991_2877495 or NC_011144_1_2881995_2880433 or NC_011144_1_3138353_3136779 or NC_011144_1_3489479_3490900 or NC_011144_1_3738703_3737072 or NC_011144_1_726438_727973

13. (3R)-3-Hydroxyoctanoyl-[acyl-carrier-protein]:NADP+ oxidoreductase, EC 2.3.1.86
   NADP + (R)-3-Hydroxyoctanoyl-[acyl-carrier protein] <-> H+ + NADPH + 3-oxooctanoyl-acp  (cytosol)
   Genes: NC_011144_1_1326487_1327887 or NC_011144_1_1526138_1527742 or NC_011144_1_1759508_1760245 or NC_011144_1_2136896_2138434 or NC_011144_1_2306868_2308439 or NC_011144_1_2389174_2390700 or NC_011144_1_2878991_2877495 or NC_011144_1_2881995_2880433 or NC_011144_1_3138353_3136779 or NC_011144_1_3489479_3490900 or NC_011144_1_3738703_3737072 or NC_011144_1_726438_727973

14. (3R)-3-Hydroxypalmitoyl-[acyl-carrier-protein] hydro-lyase, EC 2.3.1.86
   R-3-hydroxypalmitoyl-acyl-carrierprotein- <-> H2O + (2E)-Hexadecenoyl-[acp]  (cytosol)
   Genes: NC_011144_1_1326487_1327887 or NC_011144_1_1526138_1527742 or NC_011144_1_2136896_2138434 or NC_011144_1_2306868_2308439 or NC_011144_1_2389174_2390700 or NC_011144_1_25713_25213 or NC_011144_1_2878991_2877495 or NC_011144_1_2881995_2880433 or NC_011144_1_3138353_3136779 or NC_011144_1_3489479_3490900 or NC_011144_1_3738703_3737072 or NC_011144_1_726438_727973

15. Hexadecanoyl-[acyl-carrier protein]:malonyl-CoA C-acyltransferase(decarboxylating, oxoacyl- and enoyl-reducing), EC 2.3.1.86
   H+ + NADH + (2E)-Hexadecenoyl-[acp] -> NAD + hexadecanoyl-acp  (cytosol)
   Genes: NC_011144_1_1326487_1327887 or NC_011144_1_1526138_1527742 or NC_011144_1_2136896_2138434 or NC_011144_1_2306868_2308439 or NC_011144_1_23624_22857 or NC_011144_1_2389174_2390700 or NC_011144_1_2878991_2877495 or NC_011144_1_2881995_2880433 or NC_011144_1_3138353_3136779 or NC_011144_1_3489479_3490900 or NC_011144_1_3738703_3737072 or NC_011144_1_726438_727973

16. trans hexadecenoyl-[acp] reductase, EC 1.3.1.9
   H+ + NADH + (2E)-Hexadecenoyl-[acp] -> NAD + Palmitoyl-ACP  (cytosol)
   Genes: NC_011144_1_23624_22857

17. 3-oxoacyl-[acyl-carrier-protein] synthase (n-C18:0), EC 2.3.1.179, 2.3.1.41
   H+ + Malonyl-acyl-carrierprotein- + Palmitoyl-ACP -> CO2 + ACP + 3-Oxooctadecanoyl-[acyl-carrier protein]  (cytosol)
   Genes: NC_011144_1_1760695_1761966 or NC_011144_1_25168_23960

18. 3-oxoacyl-[acyl-carrier-protein] reductase (n-C18:0), EC 1.1.1.100
   H+ + NADPH + 3-Oxooctadecanoyl-[acyl-carrier protein] <-> NADP + R-3-Hydroxyoctadecanoyl-acyl-carrierprotein-  (cytosol)
   Genes: NC_011144_1_1759508_1760245

19. 3-hydroxyacyl-[acyl-carrier-protein] dehydratase (n-C18:0), EC 4.2.1.59, 4.2.1.58, 4.2.1.60, 4.2.1.61
   R-3-Hydroxyoctadecanoyl-acyl-carrierprotein- -> H2O + trans-octadec-2-enoyl-[acyl-carrier protein]  (cytosol)
   Genes: NC_011144_1_25713_25213

20. (3R)-3-Hydroxybutanoyl-[acyl-carrier-protein] hydro-lyase, EC 2.3.1.86
   (R)-3-Hydroxyoctanoyl-[acyl-carrier protein] -> H2O + (2E)-Octenoyl-[acp]  (cytosol)
   Genes: NC_011144_1_1326487_1327887 or NC_011144_1_1526138_1527742 or NC_011144_1_2136896_2138434 or NC_011144_1_2306868_2308439 or NC_011144_1_2389174_2390700 or NC_011144_1_25713_25213 or NC_011144_1_2878991_2877495 or NC_011144_1_2881995_2880433 or NC_011144_1_3138353_3136779 or NC_011144_1_3489479_3490900 or NC_011144_1_3738703_3737072 or NC_011144_1_726438_727973

21. Octanoyl-[acyl-carrier protein]:malonyl-CoA C-acyltransferase(decarboxylating, oxoacyl- and enoyl-reducing), EC 2.3.1.86
   H+ + NADH + (2E)-Octenoyl-[acp] -> NAD + Octanoyl-ACP  (cytosol)
   Genes: NC_011144_1_1326487_1327887 or NC_011144_1_1526138_1527742 or NC_011144_1_2136896_2138434 or NC_011144_1_2306868_2308439 or NC_011144_1_23624_22857 or NC_011144_1_2389174_2390700 or NC_011144_1_2878991_2877495 or NC_011144_1_2881995_2880433 or NC_011144_1_3138353_3136779 or NC_011144_1_3489479_3490900 or NC_011144_1_3738703_3737072 or NC_011144_1_726438_727973

22. Octanoyl-[acyl-carrier protein]:malonyl-[acyl-carrier-protein] C-acyltransferase (decarboxylating), EC 2.3.1.179, 2.3.1.41
   H+ + Octanoyl-ACP + Malonyl-acyl-carrierprotein- -> CO2 + 3-oxodecanoyl-acp + ACP  (cytosol)
   Genes: NC_011144_1_1326487_1327887 or NC_011144_1_1526138_1527742 or NC_011144_1_1760695_1761966 or NC_011144_1_1866326_1865367 or NC_011144_1_2136896_2138434 or NC_011144_1_2306868_2308439 or NC_011144_1_2389174_2390700 or NC_011144_1_25168_23960 or NC_011144_1_2878991_2877495 or NC_011144_1_2881995_2880433 or NC_011144_1_3138353_3136779 or NC_011144_1_3489479_3490900 or NC_011144_1_3738703_3737072 or NC_011144_1_726438_727973

23. (3R)-3-Hydroxydecanoyl-[acyl-carrier-protein]:NADP+ oxidoreductase, EC 2.3.1.86
   H+ + NADPH + 3-oxodecanoyl-acp -> NADP + (R)-3-Hydroxydecanoyl-[acyl-carrier protein]  (cytosol)
   Genes: NC_011144_1_1326487_1327887 or NC_011144_1_1526138_1527742 or NC_011144_1_1759508_1760245 or NC_011144_1_2136896_2138434 or NC_011144_1_2306868_2308439 or NC_011144_1_2389174_2390700 or NC_011144_1_2878991_2877495 or NC_011144_1_2881995_2880433 or NC_011144_1_3138353_3136779 or NC_011144_1_3489479_3490900 or NC_011144_1_3738703_3737072 or NC_011144_1_726438_727973

24. (3R)-3-Hydroxybutanoyl-[acyl-carrier-protein] hydro-lyase, EC 2.3.1.86
   (R)-3-Hydroxydecanoyl-[acyl-carrier protein] <-> H2O + (2E)-Decenoyl-[acp]  (cytosol)
   Genes: NC_011144_1_1326487_1327887 or NC_011144_1_1526138_1527742 or NC_011144_1_2136896_2138434 or NC_011144_1_2306868_2308439 or NC_011144_1_2389174_2390700 or NC_011144_1_25713_25213 or NC_011144_1_2878991_2877495 or NC_011144_1_2881995_2880433 or NC_011144_1_3138353_3136779 or NC_011144_1_3489479_3490900 or NC_011144_1_3738703_3737072 or NC_011144_1_726438_727973

25. Decanoyl-[acyl-carrier protein]:malonyl-CoA C-acyltransferase(decarboxylating, oxoacyl- and enoyl-reducing), EC 2.3.1.86
   H+ + NADH + (2E)-Decenoyl-[acp] -> NAD + Decanoyl-ACP  (cytosol)
   Genes: NC_011144_1_1326487_1327887 or NC_011144_1_1526138_1527742 or NC_011144_1_2136896_2138434 or NC_011144_1_2306868_2308439 or NC_011144_1_23624_22857 or NC_011144_1_2389174_2390700 or NC_011144_1_2878991_2877495 or NC_011144_1_2881995_2880433 or NC_011144_1_3138353_3136779 or NC_011144_1_3489479_3490900 or NC_011144_1_3738703_3737072 or NC_011144_1_726438_727973

26. Decanoyl-[acyl-carrier protein]:malonyl-[acyl-carrier-protein] C-acyltransferase (decarboxylating), EC 2.3.1.179, 2.3.1.41
   H+ + Decanoyl-ACP + Malonyl-acyl-carrierprotein- -> CO2 + 3-oxododecanoyl-acp + ACP  (cytosol)
   Genes: NC_011144_1_1326487_1327887 or NC_011144_1_1526138_1527742 or NC_011144_1_1760695_1761966 or NC_011144_1_1866326_1865367 or NC_011144_1_2136896_2138434 or NC_011144_1_2306868_2308439 or NC_011144_1_2389174_2390700 or NC_011144_1_25168_23960 or NC_011144_1_2878991_2877495 or NC_011144_1_2881995_2880433 or NC_011144_1_3138353_3136779 or NC_011144_1_3489479_3490900 or NC_011144_1_3738703_3737072 or NC_011144_1_726438_727973

27. (3R)-3-Hydroxydodecanoyl-[acyl-carrier-protein]:NADP+ oxidoreductase, EC 2.3.1.86
   NADP + D-3-Hydroxydodecanoyl-[acp] <-> H+ + NADPH + 3-oxododecanoyl-acp  (cytosol)
   Genes: NC_011144_1_1326487_1327887 or NC_011144_1_1526138_1527742 or NC_011144_1_1759508_1760245 or NC_011144_1_2136896_2138434 or NC_011144_1_2306868_2308439 or NC_011144_1_2389174_2390700 or NC_011144_1_2878991_2877495 or NC_011144_1_2881995_2880433 or NC_011144_1_3138353_3136779 or NC_011144_1_3489479_3490900 or NC_011144_1_3738703_3737072 or NC_011144_1_726438_727973

28. (3R)-3-Hydroxypalmitoyl-[acyl-carrier-protein] hydro-lyase, EC 2.3.1.86
   HMA <-> H2O + (2E)-Tetradecenoyl-[acp]  (cytosol)
   Genes: NC_011144_1_1326487_1327887 or NC_011144_1_1526138_1527742 or NC_011144_1_2136896_2138434 or NC_011144_1_2306868_2308439 or NC_011144_1_2389174_2390700 or NC_011144_1_25713_25213 or NC_011144_1_2878991_2877495 or NC_011144_1_2881995_2880433 or NC_011144_1_3138353_3136779 or NC_011144_1_3489479_3490900 or NC_011144_1_3738703_3737072 or NC_011144_1_726438_727973

29. Tetradecanoyl-[acyl-carrier protein]:malonyl-CoA C-acyltransferase(decarboxylating, oxoacyl- and enoyl-reducing), EC 2.3.1.86
   H+ + NADH + (2E)-Tetradecenoyl-[acp] -> NAD + Myristoyl-ACP  (cytosol)
   Genes: NC_011144_1_1326487_1327887 or NC_011144_1_1526138_1527742 or NC_011144_1_2136896_2138434 or NC_011144_1_2306868_2308439 or NC_011144_1_23624_22857 or NC_011144_1_2389174_2390700 or NC_011144_1_2878991_2877495 or NC_011144_1_2881995_2880433 or NC_011144_1_3138353_3136779 or NC_011144_1_3489479_3490900 or NC_011144_1_3738703_3737072 or NC_011144_1_726438_727973

30. Tetradecanoyl-[acyl-carrier protein]:malonyl-[acyl-carrier-protein] C-acyltransferase (decarboxylating), EC 2.3.1.179, 2.3.1.41
   H+ + Myristoyl-ACP + Malonyl-acyl-carrierprotein- -> CO2 + 3-oxohexadecanoyl-acp + ACP  (cytosol)
   Genes: NC_011144_1_1326487_1327887 or NC_011144_1_1526138_1527742 or NC_011144_1_1760695_1761966 or NC_011144_1_1866326_1865367 or NC_011144_1_2136896_2138434 or NC_011144_1_2306868_2308439 or NC_011144_1_2389174_2390700 or NC_011144_1_25168_23960 or NC_011144_1_2878991_2877495 or NC_011144_1_2881995_2880433 or NC_011144_1_3138353_3136779 or NC_011144_1_3489479_3490900 or NC_011144_1_3738703_3737072 or NC_011144_1_726438_727973

31. (3R)-3-Hydroxypalmitoyl-[acyl-carrier-protein]:NADP+ oxidoreductase, EC 2.3.1.86
   NADP + R-3-hydroxypalmitoyl-acyl-carrierprotein- <-> H+ + NADPH + 3-oxohexadecanoyl-acp  (cytosol)
   Genes: NC_011144_1_1326487_1327887 or NC_011144_1_1526138_1527742 or NC_011144_1_1759508_1760245 or NC_011144_1_2136896_2138434 or NC_011144_1_2306868_2308439 or NC_011144_1_2389174_2390700 or NC_011144_1_2878991_2877495 or NC_011144_1_2881995_2880433 or NC_011144_1_3138353_3136779 or NC_011144_1_3489479_3490900 or NC_011144_1_3738703_3737072 or NC_011144_1_726438_727973

32. (3R)-3-Hydroxybutanoyl-[acyl-carrier protein]:NADP+ oxidoreductase, EC 2.3.1.86
   NADP + (R)-3-Hydroxybutanoyl-[acyl-carrier protein] <-> H+ + NADPH + Acetoacetyl-ACP  (cytosol)
   Genes: NC_011144_1_1326487_1327887 or NC_011144_1_1526138_1527742 or NC_011144_1_1759508_1760245 or NC_011144_1_2136896_2138434 or NC_011144_1_2306868_2308439 or NC_011144_1_2389174_2390700 or NC_011144_1_2878991_2877495 or NC_011144_1_2881995_2880433 or NC_011144_1_3138353_3136779 or NC_011144_1_3489479_3490900 or NC_011144_1_3738703_3737072 or NC_011144_1_726438_727973

33. acyl-[acyl-carrier-protein]:NAD+ oxidoreductase, EC 1.3.1.9
   H+ + NADH + trans-2,3-Dehydroacyl-[acyl-carrier protein] -> NAD + Acyl-[acyl-carrier protein]  (cytosol)
   Genes: NC_011144_1_23624_22857

34. (3R)-3-Hydroxypalmitoyl-[acyl-carrier protein] hydro-lyase, EC 4.2.1.59, 4.2.1.58, 4.2.1.60, 4.2.1.61
   R-3-hydroxypalmitoyl-acyl-carrierprotein- <-> H2O + 2-Hexadecenoyl-[acyl-carrier protein]  (cytosol)
   Genes: NC_011144_1_25713_25213

35. rxn07579, EC 1.3.1.9
   H+ + NADH + (2E)-Octadecenoyl-[acp] -> NAD + Stearoyl-[acyl-carrier protein]  (cytosol)
   Genes: NC_011144_1_23624_22857

36. 3-oxoacyl-[acyl-carrier-protein] synthase (n-C12:1), EC 2.3.1.179, 2.3.1.41
   H+ + Malonyl-acyl-carrierprotein- + cis-dec-3-enoyl-[acyl-carrier protein] -> CO2 + ACP + 3-oxo-cis-dodec-5-enoyl-[acyl-carrier protein]  (cytosol)
   Genes: NC_011144_1_1760695_1761966 or NC_011144_1_25168_23960

37. 3-oxoacyl-[acyl-carrier-protein] reductase (n-C12:1), EC 1.1.1.100
   H+ + NADPH + 3-oxo-cis-dodec-5-enoyl-[acyl-carrier protein] <-> NADP + (R)-3-hydroxy-cis-dodec-5-enoyl-[acyl-carrier protein]  (cytosol)
   Genes: NC_011144_1_1759508_1760245

38. 3-hydroxyacyl-[acyl-carrier-protein] dehydratase (n-C12:1), EC 4.2.1.59, 4.2.1.58, 4.2.1.60, 4.2.1.61
   (R)-3-hydroxy-cis-dodec-5-enoyl-[acyl-carrier protein] -> H2O + trans-3-cis-5-dodecenoyl-[acyl-carrier protein]  (cytosol)
   Genes: NC_011144_1_25713_25213

39. enoyl-[acyl-carrier-protein] reductase (NADH) (n-C12:1), EC 1.3.1.9
   H+ + NADH + trans-3-cis-5-dodecenoyl-[acyl-carrier protein] <-> NAD + cis-dodec-5-enoyl-[acyl-carrier protein]  (cytosol)
   Genes: NC_011144_1_23624_22857

40. 3-oxoacyl-[acyl-carrier-protein] synthase (n-C14:1), EC 2.3.1.179, 2.3.1.41
   H+ + Malonyl-acyl-carrierprotein- + cis-dodec-5-enoyl-[acyl-carrier protein] -> CO2 + ACP + 3-oxo-cis-myristol-7-eoyl-[acyl-carrier protein]  (cytosol)
   Genes: NC_011144_1_1760695_1761966 or NC_011144_1_25168_23960

41. 3-oxoacyl-[acyl-carrier-protein] reductase (n-C14:1), EC 1.1.1.100
   H+ + NADPH + 3-oxo-cis-myristol-7-eoyl-[acyl-carrier protein] <-> NADP + (R)-3-hydroxy-cis-myristol-7-eoyl-[acyl-carrier protein]  (cytosol)
   Genes: NC_011144_1_1759508_1760245

42. 3-hydroxyacyl-[acyl-carrier-protein] dehydratase (n-C14:1), EC 4.2.1.59, 4.2.1.58, 4.2.1.60, 4.2.1.61
   (R)-3-hydroxy-cis-myristol-7-eoyl-[acyl-carrier protein] -> H2O + trans-3-cis-7-myristoleoyl-[acyl-carrier protein]  (cytosol)
   Genes: NC_011144_1_25713_25213

43. enoyl-[acyl-carrier-protein] reductase (NADH) (n-C14:1), EC 1.3.1.9
   H+ + NADH + trans-3-cis-7-myristoleoyl-[acyl-carrier protein] <-> NAD + Tetradecenoyl-ACP  (cytosol)
   Genes: NC_011144_1_23624_22857

44. 3-oxoacyl-[acyl-carrier-protein] synthase (n-C16:1), EC 2.3.1.179, 2.3.1.41
   H+ + Malonyl-acyl-carrierprotein- + Tetradecenoyl-ACP -> CO2 + ACP + 3-oxo-cis-palm-9-eoyl-[acyl-carrier protein]  (cytosol)
   Genes: NC_011144_1_1760695_1761966 or NC_011144_1_25168_23960

45. 3-oxoacyl-[acyl-carrier-protein] reductase (n-C16:1), EC 1.1.1.100
   H+ + NADPH + 3-oxo-cis-palm-9-eoyl-[acyl-carrier protein] <-> NADP + (R)-3-hydroxy-cis-palm-9-eoyl-[acyl-carrier protein]  (cytosol)
   Genes: NC_011144_1_1759508_1760245

46. 3-hydroxyacyl-[acyl-carrier-protein] dehydratase (n-C16:1), EC 4.2.1.59, 4.2.1.58, 4.2.1.60, 4.2.1.61
   (R)-3-hydroxy-cis-palm-9-eoyl-[acyl-carrier protein] -> H2O + trans-3-cis-9-palmitoleoyl-[acyl-carrier protein]  (cytosol)
   Genes: NC_011144_1_25713_25213

47. enoyl-[acyl-carrier-protein] reductase (NADH) (n-C16:1), EC 1.3.1.9
   H+ + NADH + trans-3-cis-9-palmitoleoyl-[acyl-carrier protein] <-> NAD + Hexadecenoyl-ACP  (cytosol)
   Genes: NC_011144_1_23624_22857

48. 3-oxoacyl-[acyl-carrier-protein] synthase (n-C18:1), EC 2.3.1.179, 2.3.1.41
   H+ + Malonyl-acyl-carrierprotein- + Hexadecenoyl-ACP -> CO2 + ACP + 3-oxo-cis-vacc-11-enoyl-[acyl-carrier protein]  (cytosol)
   Genes: NC_011144_1_1760695_1761966 or NC_011144_1_25168_23960

49. 3-oxoacyl-[acyl-carrier-protein] reductase (n-C18:1), EC 1.1.1.100
   H+ + NADPH + 3-oxo-cis-vacc-11-enoyl-[acyl-carrier protein] <-> NADP + (R)-3-hydroxy-cis-vacc-11-enoyl-[acyl-carrier protein]  (cytosol)
   Genes: NC_011144_1_1759508_1760245

50. 3-hydroxyacyl-[acyl-carrier-protein] dehydratase (n-C18:1), EC 4.2.1.59, 4.2.1.58, 4.2.1.60, 4.2.1.61
   (R)-3-hydroxy-cis-vacc-11-enoyl-[acyl-carrier protein] -> H2O + trans-3-cis-11-vacceoyl-[acyl-carrier protein]  (cytosol)
   Genes: NC_011144_1_25713_25213

51. enoyl-[acyl-carrier-protein] reductase (NADH) (n-C18:1), EC 1.3.1.9
   H+ + NADH + trans-3-cis-11-vacceoyl-[acyl-carrier protein] <-> NAD + Octadecenoyl-ACP  (cytosol)
   Genes: NC_011144_1_23624_22857

52. b-ketoacyl synthetase (Iso-C14:0), EC 2.3.1.179, 2.3.1.41
   12 H+ + 8 NADPH + 4 Malonyl-acyl-carrierprotein- + Iso-C6:0 ACP -> 4 CO2 + 4 H2O + 8 NADP + 4 ACP + Iso-C14:0 ACP  (cytosol)
   Genes: NC_011144_1_1760695_1761966 or NC_011144_1_25168_23960

53. b-ketoacyl synthetase (Iso-C15:0), EC 2.3.1.179, 2.3.1.41
   12 H+ + 8 NADPH + 4 Malonyl-acyl-carrierprotein- + Iso-C7:0 ACP -> 4 CO2 + 4 H2O + 8 NADP + 4 ACP + iso-C15:0 ACP  (cytosol)
   Genes: NC_011144_1_1760695_1761966 or NC_011144_1_25168_23960

54. b-ketoacyl synthetase (C15:0), EC 2.3.1.179, 2.3.1.41
   15 H+ + 10 NADPH + 5 Malonyl-acyl-carrierprotein- + Fatty Acid (n-C5:0 ACP) -> 5 CO2 + 5 H2O + 10 NADP + 5 ACP + pentadecanoyl-ACP (n-C15:0ACP)  (cytosol)
   Genes: NC_011144_1_1760695_1761966 or NC_011144_1_25168_23960

55. b-ketoacyl synthetase (Iso-C16:0), EC 2.3.1.179, 2.3.1.41
   15 H+ + 10 NADPH + 5 Malonyl-acyl-carrierprotein- + Iso-C6:0 ACP -> 5 CO2 + 5 H2O + 10 NADP + 5 ACP + Iso-C16:0 ACP  (cytosol)
   Genes: NC_011144_1_1760695_1761966 or NC_011144_1_25168_23960

56. b-ketoacyl synthetase (C17:0), EC 2.3.1.179, 2.3.1.41
   18 H+ + 12 NADPH + 6 Malonyl-acyl-carrierprotein- + Fatty Acid (n-C5:0 ACP) -> 6 CO2 + 6 H2O + 12 NADP + 6 ACP + heptadecanoyl-ACP (n-C17:0ACP)  (cytosol)
   Genes: NC_011144_1_1760695_1761966 or NC_011144_1_25168_23960

57. MALONYL-ACPDECARBOX-RXN, EC 2.3.1.179, 2.3.1.41
   H+ + Malonyl-acyl-carrierprotein- -> CO2 + Acetyl-ACP  (cytosol)
   Genes: NC_011144_1_1760695_1761966 or NC_011144_1_25168_23960

58. Acyl-[acyl-carrier-protein]:malonyl-[acyl-carrier-protein] C-acyltransferase (decarboxylating), EC 2.3.1.179, 2.3.1.41
   H+ + Malonyl-acyl-carrierprotein- + Acetyl-ACP -> CO2 + Acetoacetyl-ACP + ACP  (cytosol)
   Genes: NC_011144_1_1326487_1327887 or NC_011144_1_1526138_1527742 or NC_011144_1_1760695_1761966 or NC_011144_1_1866326_1865367 or NC_011144_1_2136896_2138434 or NC_011144_1_2306868_2308439 or NC_011144_1_2389174_2390700 or NC_011144_1_25168_23960 or NC_011144_1_2878991_2877495 or NC_011144_1_2881995_2880433 or NC_011144_1_3138353_3136779 or NC_011144_1_3489479_3490900 or NC_011144_1_3738703_3737072 or NC_011144_1_726438_727973

Subsystem: 8-amino-7-oxononanoate biosynthesis I